Pathway: Biosynthesis of amino acids - Salimicrobium sp. PL1-032A
KEGG pathway sapl01230
Organism: Salimicrobium sp. PL1-032A (Prokaryotes > Bacteria > Bacilli > Salimicrobium)
Genes are placed on KEGG's reference pathway by orthology. The organism may not use every step.
Only part of this genome's gene assignments is listed here.
Class: Pathway map

Lysine biosynthesis, acetyl-DAP pathway, aspartate => lysine (module M00525, complete in this genome)
Step 1: L-Aspartate => 4-Phospho-L-aspartate. ATP + L-Aspartate <=> ADP + 4-Phospho-L-aspartate (R00480, EC 2.7.2.4). Catalysed by aspartate kinase: dapG (U0355_07580).
Step 2: 4-Phospho-L-aspartate => L-Aspartate 4-semialdehyde. L-Aspartate 4-semialdehyde + Orthophosphate + NADP+ <=> 4-Phospho-L-aspartate + NADPH + H+ (R02291, EC 1.2.1.11). Catalysed by aspartate-semialdehyde dehydrogenase: asd (U0355_07585).
Step 3: L-Aspartate 4-semialdehyde => (2S,4S)-4-Hydroxy-2,3,4,5-tetrahydrodipicolinate. L-Aspartate 4-semialdehyde + Pyruvate <=> (2S,4S)-4-Hydroxy-2,3,4,5-tetrahydrodipicolinate + H2O (R10147, EC 4.3.3.7). Catalysed by 4-hydroxy-tetrahydrodipicolinate synthase: dapA (U0355_07575), dapA (U0355_10685).
Step 4: (2S,4S)-4-Hydroxy-2,3,4,5-tetrahydrodipicolinate => 2,3,4,5-Tetrahydrodipicolinate. 2,3,4,5-Tetrahydrodipicolinate + NAD+ + H2O <=> (2S,4S)-4-Hydroxy-2,3,4,5-tetrahydrodipicolinate + NADH + H+ (R04198, EC 1.17.1.8). Catalysed by 4-hydroxy-tetrahydrodipicolinate reductase: dapB (U0355_07055). Alternatively: 2,3,4,5-Tetrahydrodipicolinate + NADP+ + H2O <=> (2S,4S)-4-Hydroxy-2,3,4,5-tetrahydrodipicolinate + NADPH + H+ (R04199, EC 1.17.1.8). Catalysed by 4-hydroxy-tetrahydrodipicolinate reductase: dapB.
Step 5: 2,3,4,5-Tetrahydrodipicolinate => N-Acetyl-L-2-amino-6-oxopimelate. 2,3,4,5-Tetrahydrodipicolinate + Acetyl-CoA + H2O <=> N-Acetyl-L-2-amino-6-oxopimelate + CoA (R04364, EC 2.3.1.89). Catalysed by tetrahydrodipicolinate N-acetyltransferase: dapD (U0355_08370).
Step 6: N-Acetyl-L-2-amino-6-oxopimelate => N6-Acetyl-LL-2,6-diaminoheptanedioate. N6-Acetyl-LL-2,6-diaminoheptanedioate + 2-Oxoglutarate <=> N-Acetyl-L-2-amino-6-oxopimelate + L-Glutamate (R04467, EC 2.6.1.-). Catalysed by aminotransferase: U0355_08405.
Step 7: N6-Acetyl-LL-2,6-diaminoheptanedioate => LL-2,6-Diaminoheptanedioate. Reaction R02733.
Step 8: LL-2,6-Diaminoheptanedioate <=> meso-2,6-Diaminoheptanedioate (R02735, EC 5.1.1.7). Catalysed by diaminopimelate epimerase: dapF (U0355_08600).
Step 9: meso-2,6-Diaminoheptanedioate => L-Lysine. meso-2,6-Diaminoheptanedioate <=> L-Lysine + CO2 (R00451, EC 4.1.1.20). Catalysed by diaminopimelate decarboxylase: lysA (U0355_06785).

Pentose phosphate pathway, non-oxidative phase, fructose-6P => ribose-5P (module M00007, complete in this genome)
Step 1: D-Fructose 6-phosphate + D-Glyceraldehyde 3-phosphate <=> D-Erythrose 4-phosphate + D-Xylulose 5-phosphate (R01067, EC 2.2.1.1). Catalysed by transketolase: tkt (U0355_07410).
Step 2: D-Erythrose 4-phosphate + D-Fructose 6-phosphate <=> Sedoheptulose 7-phosphate + D-Glyceraldehyde 3-phosphate. Sedoheptulose 7-phosphate + D-Glyceraldehyde 3-phosphate <=> D-Erythrose 4-phosphate + D-Fructose 6-phosphate (R08575, EC 2.2.1.2). Catalysed by transaldolase: fsa (U0355_03040).
Step 3: Sedoheptulose 7-phosphate + D-Glyceraldehyde 3-phosphate <=> D-Ribose 5-phosphate + D-Xylulose 5-phosphate (R01641, EC 2.2.1.1). Catalysed by transketolase: tkt.
Step 4: D-Xylulose 5-phosphate <=> D-Ribulose 5-phosphate. D-Ribulose 5-phosphate <=> D-Xylulose 5-phosphate (R01529, EC 5.1.3.1). Catalysed by ribulose-phosphate 3-epimerase: rpe (U0355_07880).
Step 5: D-Ribulose 5-phosphate <=> D-Ribose 5-phosphate. D-Ribose 5-phosphate <=> D-Ribulose 5-phosphate (R01056, EC 5.3.1.6). Catalysed by ribose 5-phosphate isomerase A: rpiA (U0355_02575).

Shikimate pathway, phosphoenolpyruvate + erythrose-4P => chorismate (module M00022, complete in this genome)
Step 1: Phosphoenolpyruvate + D-Erythrose 4-phosphate => 2-Dehydro-3-deoxy-D-arabino-heptonate 7-phosphate. Reaction R01826.
Step 2: 2-Dehydro-3-deoxy-D-arabino-heptonate 7-phosphate => 3-Dehydroquinate. 2-Dehydro-3-deoxy-D-arabino-heptonate 7-phosphate <=> 3-Dehydroquinate + Orthophosphate (R03083, EC 4.2.3.4). Catalysed by 3-dehydroquinate synthase: aroB (U0355_06975).
Step 3: 3-Dehydroquinate => 3-Dehydroshikimate. 3-Dehydroquinate <=> 3-Dehydroshikimate + H2O (R03084, EC 4.2.1.10). Catalysed by 3-dehydroquinate dehydratase I: aroD (U0355_00950).
Step 4: 3-Dehydroshikimate => Shikimate. Reaction R02413.
Step 5: Shikimate => Shikimate 3-phosphate. Reaction R02412.
Step 6: Shikimate 3-phosphate => 5-O-(1-Carboxyvinyl)-3-phosphoshikimate. Phosphoenolpyruvate + Shikimate 3-phosphate <=> Orthophosphate + 5-O-(1-Carboxyvinyl)-3-phosphoshikimate (R03460, EC 2.5.1.19). Catalysed by 3-phosphoshikimate 1-carboxyvinyltransferase: aroA (U0355_07000).
Step 7: 5-O-(1-Carboxyvinyl)-3-phosphoshikimate => Chorismate. 5-O-(1-Carboxyvinyl)-3-phosphoshikimate <=> Chorismate + Orthophosphate (R01714, EC 4.2.3.5). Catalysed by chorismate synthase: aroC (U0355_06970).

Glycolysis, core module involving three-carbon compounds (module M00002, complete in this genome)
Step 1: Glycerone phosphate <=> D-Glyceraldehyde 3-phosphate. D-Glyceraldehyde 3-phosphate <=> Glycerone phosphate (R01015, EC 5.3.1.1). Catalysed by triosephosphate isomerase (TIM): tpiA (U0355_04495).
Step 2: D-Glyceraldehyde 3-phosphate <=> 3-Phospho-D-glyceroyl phosphate. Reaction R01061 or R01063.
Step 3: 3-Phospho-D-glyceroyl phosphate <=> 3-Phospho-D-glycerate. Reaction R01512.
Step 4: 3-Phospho-D-glycerate <=> 2-Phospho-D-glycerate. 2-Phospho-D-glycerate <=> 3-Phospho-D-glycerate (R01518, EC 5.4.2.11, 5.4.2.12). Catalysed by 2,3-bisphosphoglycerate-dependent phosphoglycerate mutase: U0355_07240; 2,3-bisphosphoglycerate-independent phosphoglycerate mutase: gpmI (U0355_04500).
Step 5: 2-Phospho-D-glycerate <=> Phosphoenolpyruvate. 2-Phospho-D-glycerate <=> Phosphoenolpyruvate + H2O (R00658, EC 4.2.1.11). Catalysed by enolase 1/2/3: eno (U0355_04505).
Step 6: Phosphoenolpyruvate => Pyruvate. ATP + Pyruvate <=> ADP + Phosphoenolpyruvate (R00200, EC 2.7.1.40). Catalysed by pyruvate kinase: pyk (U0355_05450).

Cysteine biosynthesis, serine => cysteine (module M00021, complete in this genome)
Step 1: L-Serine => O-Acetyl-L-serine. L-Serine + Acetyl-CoA <=> O-Acetyl-L-serine + CoA (R00586, EC 2.3.1.30). Catalysed by serine O-acetyltransferase: cysE (U0355_00370).
Step 2: O-Acetyl-L-serine + Hydrogen sulfide => L-Cysteine. O-Acetyl-L-serine + Hydrogen sulfide <=> L-Cysteine + Acetate (R00897, EC 2.5.1.47). Catalysed by cysteine synthase: cysK (U0355_00525), cysK (U0355_02505).

Histidine biosynthesis, PRPP => histidine (module M00026, partly present)
Step 1: 5-Phospho-alpha-D-ribose 1-diphosphate => 1-(5-Phospho-D-ribosyl)-ATP. 1-(5-Phospho-D-ribosyl)-ATP + Diphosphate <=> ATP + 5-Phospho-alpha-D-ribose 1-diphosphate (R01071, EC 2.4.2.17). Catalysed by ATP phosphoribosyltransferase: hisG (U0355_04395).
Step 2: 1-(5-Phospho-D-ribosyl)-ATP => Phosphoribosyl-AMP. 1-(5-Phospho-D-ribosyl)-ATP + H2O <=> Phosphoribosyl-AMP + Diphosphate (R04035, EC 3.6.1.31). Catalysed by phosphoribosyl-AMP cyclohydrolase / phosphoribosyl-ATP pyrophosphohydrolase: hisIE (U0355_04425).
Step 3: Phosphoribosyl-AMP => 5-(5-Phospho-D-ribosylaminoformimino)-1-(5-phosphoribosyl)-imidazole-4-carboxamide. Phosphoribosyl-AMP + H2O <=> 5-(5-Phospho-D-ribosylaminoformimino)-1-(5-phosphoribosyl)-imidazole-4-carboxamide (R04037, EC 3.5.4.19). Catalysed by phosphoribosyl-AMP cyclohydrolase / phosphoribosyl-ATP pyrophosphohydrolase: hisIE.
Step 4: 5-(5-Phospho-D-ribosylaminoformimino)-1-(5-phosphoribosyl)-imidazole-4-carboxamide <=> N-(5'-Phospho-D-1'-ribulosylformimino)-5-amino-1-(5''-phospho-D-ribosyl)-4-imidazolecarboxamide (R04640, EC 5.3.1.16). Catalysed by phosphoribosylformimino-5-aminoimidazole carboxamide ribotide isomerase: hisA (U0355_04415).
Step 5: N-(5'-Phospho-D-1'-ribulosylformimino)-5-amino-1-(5''-phospho-D-ribosyl)-4-imidazolecarboxamide => D-erythro-1-(Imidazol-4-yl)glycerol 3-phosphate. N-(5'-Phospho-D-1'-ribulosylformimino)-5-amino-1-(5''-phospho-D-ribosyl)-4-imidazolecarboxamide + L-Glutamine <=> D-erythro-1-(Imidazol-4-yl)glycerol 3-phosphate + 1-(5'-Phosphoribosyl)-5-amino-4-imidazolecarboxamide + L-Glutamate (R04558, EC 4.3.2.10). Catalysed by imidazole glycerol-phosphate synthase subunit HisF: hisF (U0355_04420).
Step 6: D-erythro-1-(Imidazol-4-yl)glycerol 3-phosphate => 3-(Imidazol-4-yl)-2-oxopropyl phosphate. D-erythro-1-(Imidazol-4-yl)glycerol 3-phosphate <=> 3-(Imidazol-4-yl)-2-oxopropyl phosphate + H2O (R03457, EC 4.2.1.19). Catalysed by imidazoleglycerol-phosphate dehydratase: hisB (U0355_04405).
Step 7: 3-(Imidazol-4-yl)-2-oxopropyl phosphate => L-Histidinol phosphate. Reaction R03243.
Step 8: L-Histidinol phosphate => L-Histidinol. L-Histidinol phosphate + H2O <=> L-Histidinol + Orthophosphate (R03013, EC 3.1.3.15). Catalysed by histidinol-phosphatase (PHP family): U0355_01040.
Step 9: L-Histidinol => L-Histidinal. L-Histidinol + NAD+ <=> L-Histidinal + NADH + H+ (R03012, EC 1.1.1.23). Catalysed by histidinol dehydrogenase: hisD (U0355_04400).
Step 10: L-Histidinal => L-Histidine. L-Histidinal + H2O + NAD+ <=> L-Histidine + NADH + H+ (R01163, EC 1.1.1.23). Catalysed by histidinol dehydrogenase: hisD.

Methionine biosynthesis, aspartate => homoserine => methionine (module M00017, partly present)
Step 1: L-Aspartate => 4-Phospho-L-aspartate. Reaction R00480 (dapG), as in step 1 of module M00525.
Step 2: 4-Phospho-L-aspartate => L-Aspartate 4-semialdehyde. Reaction R02291 (asd), as in step 2 of module M00525.
Step 3: L-Aspartate 4-semialdehyde => L-Homoserine. Reaction R01773 or R01775.
Step 4: L-Homoserine => O-Succinyl-L-homoserine. Succinyl-CoA + L-Homoserine <=> CoA + O-Succinyl-L-homoserine (R01777, EC 2.3.1.46). Catalysed by homoserine O-acetyltransferase/O-succinyltransferase: U0355_02590.
Step 5: O-Succinyl-L-homoserine => L-Cystathionine. Reaction R03260.
Step 6: From the product of step 3: L-Homoserine => O-Phospho-L-homoserine. ATP + L-Homoserine <=> ADP + O-Phospho-L-homoserine (R01771, EC 2.7.1.39). Catalysed by homoserine kinase: thrB (U0355_04130).
Step 7: O-Phospho-L-homoserine => L-Cystathionine. Reaction R13363.
Step 8: L-Cystathionine => L-Homocysteine. L-Cystathionine + H2O <=> L-Homocysteine + Ammonia + Pyruvate (R01286, EC 4.4.1.13). Catalysed by cysteine-S-conjugate beta-lyase: U0355_04905.
Step 9: L-Homocysteine => L-Methionine. Reaction R00946 or R04405.

Isoleucine biosynthesis, pyruvate => 2-oxobutanoate (module M00535, partly present)
Step 1: Pyruvate => (R)-2-Methylmalate. Reaction R07399.
Step 2: (R)-2-Methylmalate => 2-Methylmaleate. (R)-2-Methylmalate <=> 2-Methylmaleate + H2O (R03896, EC 4.2.1.35). Catalysed by 3-isopropylmalate/(R)-2-methylmalate dehydratase large subunit: leuC (U0355_08625); 3-isopropylmalate/(R)-2-methylmalate dehydratase small subunit: leuD (U0355_08620).
Step 3: 2-Methylmaleate => D-erythro-3-Methylmalate. 2-Methylmaleate + H2O <=> D-erythro-3-Methylmalate (R03898, EC 4.2.1.35). Catalysed by 3-isopropylmalate/(R)-2-methylmalate dehydratase large subunit: leuC; 3-isopropylmalate/(R)-2-methylmalate dehydratase small subunit: leuD.
Step 4: D-erythro-3-Methylmalate => 2-Oxobutanoate. 2-Oxobutanoate + CO2 + NADH + H+ <=> D-erythro-3-Methylmalate + NAD+ (R00994, EC 1.1.1.85). Catalysed by 3-isopropylmalate dehydrogenase: leuB (U0355_08630).

Serine biosynthesis, glycerate-3P => serine (module M00020, partly present)
Step 1: 3-Phospho-D-glycerate <=> 3-Phosphonooxypyruvate. 3-Phospho-D-glycerate + NAD+ <=> 3-Phosphonooxypyruvate + NADH + H+ (R01513, EC 1.1.1.95). Catalysed by D-3-phosphoglycerate dehydrogenase / 2-oxoglutarate reductase: serA (U0355_01035).
Step 2: 3-Phosphonooxypyruvate <=> O-Phospho-L-serine. O-Phospho-L-serine + 2-Oxoglutarate <=> 3-Phosphonooxypyruvate + L-Glutamate (R04173, EC 2.6.1.52). Catalysed by phosphoserine aminotransferase: serC (U0355_01965).
Step 3: O-Phospho-L-serine => L-Serine. Reaction R00582.

Phenylalanine biosynthesis, chorismate => phenylpyruvate => phenylalanine (module M00024, partly present)
Step 1: Chorismate <=> Prephenate (R01715, EC 5.4.99.5). Catalysed by chorismate mutase: aroH (U0355_06980).
Step 2: Prephenate => Phenylpyruvate. Prephenate <=> Phenylpyruvate + H2O + CO2 (R01373, EC 4.2.1.51). Catalysed by prephenate dehydratase: pheA (U0355_05915).
Step 3: Phenylpyruvate => L-Phenylalanine. Reaction R00694.

Citrate cycle, first carbon oxidation, oxaloacetate => 2-oxoglutarate (module M00010, partly present)
Step 1: Oxaloacetate + Acetyl-CoA => Citrate. Reaction R00351.
Step 2: Citrate => Isocitrate. Citrate <=> cis-Aconitate + H2O (R01325, EC 4.2.1.3). Catalysed by aconitate hydratase A / 2-methylisocitrate dehydratase: acnA (U0355_07385). Then: Isocitrate <=> cis-Aconitate + H2O (R01900, EC 4.2.1.3). Catalysed by aconitate hydratase A / 2-methylisocitrate dehydratase: acnA. Alternatively: Citrate <=> Isocitrate (R01324, EC 4.2.1.3). Catalysed by aconitate hydratase A / 2-methylisocitrate dehydratase: acnA.
Step 3: Isocitrate => 2-Oxoglutarate. Isocitrate + NADP+ <=> Oxalosuccinate + NADPH + H+ (R01899, EC 1.1.1.42). Catalysed by isocitrate dehydrogenase: icd (U0355_05465). Then: Oxalosuccinate <=> 2-Oxoglutarate + CO2 (R00268, EC 1.1.1.42). Catalysed by isocitrate dehydrogenase: icd. Alternatively: Isocitrate + NADP+ <=> 2-Oxoglutarate + CO2 + NADPH + H+ (R00267, EC 1.1.1.42). Catalysed by isocitrate dehydrogenase: icd.

Further reactions
- (S)-2-Acetolactate <=> 3-Hydroxy-3-methyl-2-oxobutanoic acid (R05071, EC 1.1.1.86). Catalysed by ketol-acid reductoisomerase: ilvC (U0355_08640).
- 3-Hydroxy-3-methyl-2-oxobutanoic acid => (R)-2,3-Dihydroxy-3-methylbutanoate. (R)-2,3-Dihydroxy-3-methylbutanoate + NADP+ <=> 3-Hydroxy-3-methyl-2-oxobutanoic acid + NADPH + H+ (R04440, EC 1.1.1.86). Catalysed by ketol-acid reductoisomerase: ilvC.
- (S)-2-Aceto-2-hydroxybutanoate <=> (R)-3-Hydroxy-3-methyl-2-oxopentanoate (R05069, EC 1.1.1.86). Catalysed by ketol-acid reductoisomerase: ilvC.
- (R)-3-Hydroxy-3-methyl-2-oxopentanoate => (R)-2,3-Dihydroxy-3-methylpentanoate. (R)-2,3-Dihydroxy-3-methylpentanoate + NADP+ <=> (R)-3-Hydroxy-3-methyl-2-oxopentanoate + NADPH + H+ (R05068, EC 1.1.1.86). Catalysed by ketol-acid reductoisomerase: ilvC.
- Chorismate => Anthranilate. Chorismate + Ammonia <=> Anthranilate + Pyruvate + H2O (R00985, EC 4.1.3.27). Catalysed by anthranilate synthase component I: trpE (U0355_11855).
- Chorismate => Anthranilate. Chorismate + L-Glutamine <=> Anthranilate + Pyruvate + L-Glutamate (R00986, EC 4.1.3.27). Catalysed by anthranilate synthase component I: trpE.
- 1-(2-Carboxyphenylamino)-1-deoxy-D-ribulose 5-phosphate => Indoleglycerol phosphate. 1-(2-Carboxyphenylamino)-1-deoxy-D-ribulose 5-phosphate <=> Indoleglycerol phosphate + CO2 + H2O (R03508, EC 4.1.1.48). Catalysed by indole-3-glycerol phosphate synthase: trpC (U0355_11845).
- Indoleglycerol phosphate => L-Tryptophan. L-Serine + Indoleglycerol phosphate <=> L-Tryptophan + D-Glyceraldehyde 3-phosphate + H2O (R02722, EC 4.2.1.20). Catalysed by tryptophan synthase alpha chain: trpA (U0355_11830).
- Carbamoyl phosphate + L-Ornithine => L-Citrulline. Carbamoyl phosphate + L-Ornithine <=> Orthophosphate + L-Citrulline (R01398, EC 2.1.3.3). Catalysed by ornithine carbamoyltransferase: argF (U0355_02365).
- L-Arginine => L-Ornithine + Urea. L-Arginine + H2O <=> L-Ornithine + Urea (R00551, EC 3.5.3.1). Catalysed by arginase: rocF (U0355_13920).
- D-Fructose 6-phosphate <=> D-Fructose 1,6-bisphosphate. ATP + D-Fructose 6-phosphate <=> ADP + D-Fructose 1,6-bisphosphate (R00756, EC 2.7.1.11). Catalysed by 6-phosphofructokinase 1: pfkA (U0355_05445).
- (S)-1-Pyrroline-5-carboxylate => L-Proline. L-Proline + NADP+ <=> (S)-1-Pyrroline-5-carboxylate + NADPH + H+ (R01251, EC 1.5.1.2). Catalysed by pyrroline-5-carboxylate reductase: proC (U0355_11505).
- L-Arogenate => L-Phenylalanine. L-Arogenate <=> L-Phenylalanine + H2O + CO2 (R00691, EC 4.2.1.51). Catalysed by prephenate dehydratase: pheA.
- alpha-Isopropylmalate => (2R,3S)-3-Isopropylmalate. (2R,3S)-3-Isopropylmalate <=> alpha-Isopropylmalate (R10170, EC 4.2.1.33). Catalysed by 3-isopropylmalate/(R)-2-methylmalate dehydratase large subunit: leuC; 3-isopropylmalate/(R)-2-methylmalate dehydratase small subunit: leuD.
- (2R,3S)-3-Isopropylmalate => 4-Methyl-2-oxopentanoate. (2R,3S)-3-Isopropylmalate + NAD+ <=> 4-Methyl-2-oxopentanoate + CO2 + NADH + H+ (R10052, EC 1.1.1.85). Catalysed by 3-isopropylmalate dehydrogenase: leuB.
- L-Aspartate => L-Asparagine. ATP + L-Aspartate + L-Glutamine + H2O <=> AMP + Diphosphate + L-Asparagine + L-Glutamate (R00578, EC 6.3.5.4). Catalysed by asparagine synthase (glutamine-hydrolysing): asnB (U0355_03655).
- L-Glutamate => L-Glutamine. ATP + L-Glutamate + Ammonia <=> ADP + Orthophosphate + L-Glutamine (R00253, EC 6.3.1.2). Catalysed by glutamine synthetase: glnA (U0355_07430).
- Glycine <=> L-Serine. 5,10-Methylenetetrahydrofolate + Glycine + H2O <=> Tetrahydrofolate + L-Serine (R00945, EC 2.1.2.1). Catalysed by glycine hydroxymethyltransferase: glyA (U0355_03095).
- L-Serine => Pyruvate. L-Serine <=> Pyruvate + Ammonia (R00220, EC 4.3.1.17). Catalysed by L-serine dehydratase: sdaAB (U0355_07850).
- (S)-1-Pyrroline-5-carboxylate => L-Proline. L-Proline + NAD+ <=> (S)-1-Pyrroline-5-carboxylate + NADH + H+ (R01248, EC 1.5.1.2). Catalysed by pyrroline-5-carboxylate reductase: proC.
- O-Phospho-L-serine => L-Cysteine. O-Phospho-L-serine + Hydrogen sulfide <=> L-Cysteine + Orthophosphate (R07274, EC 2.5.1.47). Catalysed by cysteine synthase: cysK.
- L-Histidinol => L-Histidine. L-Histidinol + 2 NAD+ + H2O <=> L-Histidine + 2 NADH + 2 H+ (R01158, EC 1.1.1.23). Catalysed by histidinol dehydrogenase: hisD.

Modules complete in this genome
- Cysteine biosynthesis, serine => cysteine (M00021)
- Shikimate pathway, phosphoenolpyruvate + erythrose-4P => chorismate (M00022)
- Ectoine biosynthesis, aspartate => ectoine (M00033)
- Glycolysis, core module involving three-carbon compounds (M00002)
- Lysine biosynthesis, acetyl-DAP pathway, aspartate => lysine (M00525)
- Pentose phosphate pathway, non-oxidative phase, fructose-6P => ribose-5P (M00007)
- Leucine biosynthesis, 2-oxoisovalerate => 2-oxoisocaproate (M00432)
